Nucleotide excision repair - Haloarcula hispanica ATCC 33960
KEGG pathway hhi03420
Organism: Haloarcula hispanica ATCC 33960 (Prokaryotes > Archaea > Methanobacteriota > Haloarcula)
Projected from a reference pathway through KEGG orthologs, so not all of it need apply to this organism.
Class: Genetic Information Processing > Replication and repair

Genes
* uvrA (HAH_2606): excinuclease ABC subunit [K03701]
* uvrB (HAH_0257): excinuclease ABC subunit [K03702]
* uvrC (HAH_0296): excinuclease ABC subunit [K03703]
